A KEGG organism pathway
Organism: Thermodesulfobacterium commune (Prokaryotes > Bacteria > Thermodesulfobacteriota > Thermodesulfobacterium)
Derived from the reference map by orthology, which does not show that the pathway is active here.

Reaction sequence 1
(1) Pyruvate => (S)-2-Acetolactate. (S)-2-Acetolactate + CO2 <=> 2 Pyruvate (R00226, EC 2.2.1.6). Catalysed by acetolactate synthase I/II/III large subunit: HL41_05655; acetolactate synthase I/III small subunit: HL41_05660.
(2) (S)-2-Acetolactate <=> 3-Hydroxy-3-methyl-2-oxobutanoic acid (R05071, EC 1.1.1.86). Catalysed by ketol-acid reductoisomerase: HL41_08870.
(3) 3-Hydroxy-3-methyl-2-oxobutanoic acid => (R)-2,3-Dihydroxy-3-methylbutanoate. (R)-2,3-Dihydroxy-3-methylbutanoate + NADP+ <=> 3-Hydroxy-3-methyl-2-oxobutanoic acid + NADPH + H+ (R04440, EC 1.1.1.86). Catalysed by ketol-acid reductoisomerase: HL41_08870.
* Alternative to steps 2-3: (S)-2-Acetolactate => (R)-2,3-Dihydroxy-3-methylbutanoate. (R)-2,3-Dihydroxy-3-methylbutanoate + NADP+ <=> (S)-2-Acetolactate + NADPH + H+ (R04439, EC 1.1.1.86). Catalysed by ketol-acid reductoisomerase: HL41_08870.
(4) (R)-2,3-Dihydroxy-3-methylbutanoate => 3-Methyl-2-oxobutanoic acid. (R)-2,3-Dihydroxy-3-methylbutanoate <=> 3-Methyl-2-oxobutanoic acid + H2O (R04441, EC 4.2.1.9). Catalysed by dihydroxy-acid dehydratase: HL41_05005.
(5) 3-Methyl-2-oxobutanoic acid <=> L-Valine. L-Valine + 2-Oxoglutarate <=> 3-Methyl-2-oxobutanoic acid + L-Glutamate (R01214, EC 2.6.1.42). Catalysed by branched-chain amino acid aminotransferase: HL41_03820.
(6) New starting compound: 2-Oxobutanoate => (S)-2-Aceto-2-hydroxybutanoate. Pyruvate + 2-Oxobutanoate <=> (S)-2-Aceto-2-hydroxybutanoate + CO2 (R08648, EC 2.2.1.6). Catalysed by acetolactate synthase I/II/III large subunit: HL41_05655; acetolactate synthase I/III small subunit: HL41_05660.
(7) (S)-2-Aceto-2-hydroxybutanoate <=> (R)-3-Hydroxy-3-methyl-2-oxopentanoate (R05069, EC 1.1.1.86). Catalysed by ketol-acid reductoisomerase: HL41_08870.
(8) (R)-3-Hydroxy-3-methyl-2-oxopentanoate => (R)-2,3-Dihydroxy-3-methylpentanoate. (R)-2,3-Dihydroxy-3-methylpentanoate + NADP+ <=> (R)-3-Hydroxy-3-methyl-2-oxopentanoate + NADPH + H+ (R05068, EC 1.1.1.86). Catalysed by ketol-acid reductoisomerase: HL41_08870.
(9) (R)-2,3-Dihydroxy-3-methylpentanoate => (S)-3-Methyl-2-oxopentanoic acid. (R)-2,3-Dihydroxy-3-methylpentanoate <=> (S)-3-Methyl-2-oxopentanoic acid + H2O (R05070, EC 4.2.1.9). Catalysed by dihydroxy-acid dehydratase: HL41_05005.
(10) (S)-3-Methyl-2-oxopentanoic acid <=> L-Isoleucine. L-Isoleucine + 2-Oxoglutarate <=> (S)-3-Methyl-2-oxopentanoic acid + L-Glutamate (R02199, EC 2.6.1.42). Catalysed by branched-chain amino acid aminotransferase: HL41_03820.

Reaction sequence 2
(1) Oxaloacetate + Acetyl-CoA => Citrate. Citrate + CoA <=> Acetyl-CoA + H2O + Oxaloacetate (R00351, EC 2.3.3.3). Catalysed by citrate (Re)-synthase: HL41_01010.
(2) Citrate => Isocitrate. Citrate <=> cis-Aconitate + H2O (R01325, EC 4.2.1.3). Catalysed by aconitate hydratase A / 2-methylisocitrate dehydratase: HL41_00300. Then: Isocitrate <=> cis-Aconitate + H2O (R01900, EC 4.2.1.3). Catalysed by aconitate hydratase A / 2-methylisocitrate dehydratase: HL41_00300. Alternatively: Citrate <=> Isocitrate (R01324, EC 4.2.1.3). Catalysed by aconitate hydratase A / 2-methylisocitrate dehydratase: HL41_00300.
(3) Isocitrate => 2-Oxoglutarate. Isocitrate + NADP+ <=> Oxalosuccinate + NADPH + H+ (R01899, EC 1.1.1.42). Catalysed by isocitrate dehydrogenase: HL41_04275. Then: Oxalosuccinate <=> 2-Oxoglutarate + CO2 (R00268, EC 1.1.1.42). Catalysed by isocitrate dehydrogenase: HL41_04275. Alternatively: Isocitrate + NADP+ <=> 2-Oxoglutarate + CO2 + NADPH + H+ (R00267, EC 1.1.1.42). Catalysed by isocitrate dehydrogenase: HL41_04275.

Reaction sequence 3
(1) L-Glutamate => N-Acetyl-L-glutamate. Acetyl-CoA + L-Glutamate <=> CoA + N-Acetyl-L-glutamate (R00259, EC 2.3.1.1). Catalysed by amino-acid N-acetyltransferase: HL41_01195; glutamate N-acetyltransferase / amino-acid N-acetyltransferase: HL41_08315.
(2) N-Acetyl-L-glutamate => N-Acetyl-L-glutamate 5-phosphate. ATP + N-Acetyl-L-glutamate <=> ADP + N-Acetyl-L-glutamate 5-phosphate (R02649, EC 2.7.2.8). Catalysed by acetylglutamate kinase: HL41_03245.
(3) N-Acetyl-L-glutamate 5-phosphate => N-Acetyl-L-glutamate 5-semialdehyde. N-Acetyl-L-glutamate 5-semialdehyde + Orthophosphate + NADP+ <=> N-Acetyl-L-glutamate 5-phosphate + NADPH + H+ (R03443, EC 1.2.1.38). Catalysed by N-acetyl-gamma-glutamyl-phosphate reductase: argC (HL41_05620).
(4) N-Acetyl-L-glutamate 5-semialdehyde => N-Acetylornithine. N-Acetylornithine + 2-Oxoglutarate <=> N-Acetyl-L-glutamate 5-semialdehyde + L-Glutamate (R02283, EC 2.6.1.11). Catalysed by acetylornithine/N-succinyldiaminopimelate aminotransferase: HL41_08200.
(5) N-Acetylornithine => L-Ornithine. N-Acetylornithine + L-Glutamate <=> L-Ornithine + N-Acetyl-L-glutamate (R02282, EC 2.3.1.35). Catalysed by glutamate N-acetyltransferase / amino-acid N-acetyltransferase: HL41_08315.

Reaction sequence 4
(1) 3-Methyl-2-oxobutanoic acid + Acetyl-CoA => alpha-Isopropylmalate. alpha-Isopropylmalate + CoA <=> Acetyl-CoA + 3-Methyl-2-oxobutanoic acid + H2O (R01213, EC 2.3.3.13). Catalysed by 2-isopropylmalate synthase: HL41_05590, HL41_05770.
(2) alpha-Isopropylmalate => (2R,3S)-3-Isopropylmalate. alpha-Isopropylmalate <=> 2-Isopropylmaleate + H2O (R03968, EC 4.2.1.33). Catalysed by 3-isopropylmalate/(R)-2-methylmalate dehydratase large subunit: HL41_01260; 3-isopropylmalate/(R)-2-methylmalate dehydratase small subunit: leuD (HL41_01255). Then: (2R,3S)-3-Isopropylmalate <=> 2-Isopropylmaleate + H2O (R04001, EC 4.2.1.33). Catalysed by 3-isopropylmalate/(R)-2-methylmalate dehydratase large subunit: HL41_01260; 3-isopropylmalate/(R)-2-methylmalate dehydratase small subunit: leuD.
(3) (2R,3S)-3-Isopropylmalate => 4-Methyl-2-oxopentanoate. (2R,3S)-3-Isopropylmalate + NAD+ <=> (2S)-2-Isopropyl-3-oxosuccinate + NADH + H+ (R04426, EC 1.1.1.85). Catalysed by 3-isopropylmalate dehydrogenase: HL41_01830. Then: 4-Methyl-2-oxopentanoate + CO2 <=> (2S)-2-Isopropyl-3-oxosuccinate (R01652). Non-enzymatic.

Reaction sequence 5 (genes listed for only part of it)
(1) Pyruvate => (R)-2-Methylmalate. Reaction R07399. No gene is listed for this step.
(2) (R)-2-Methylmalate => 2-Methylmaleate. (R)-2-Methylmalate <=> 2-Methylmaleate + H2O (R03896, EC 4.2.1.35). Catalysed by 3-isopropylmalate/(R)-2-methylmalate dehydratase large subunit: HL41_01260; 3-isopropylmalate/(R)-2-methylmalate dehydratase small subunit: leuD.
(3) 2-Methylmaleate => D-erythro-3-Methylmalate. 2-Methylmaleate + H2O <=> D-erythro-3-Methylmalate (R03898, EC 4.2.1.35). Catalysed by 3-isopropylmalate/(R)-2-methylmalate dehydratase large subunit: HL41_01260; 3-isopropylmalate/(R)-2-methylmalate dehydratase small subunit: leuD.
(4) D-erythro-3-Methylmalate => 2-Oxobutanoate. 2-Oxobutanoate + CO2 + NADH + H+ <=> D-erythro-3-Methylmalate + NAD+ (R00994, EC 1.1.1.85). Catalysed by 3-isopropylmalate dehydrogenase: HL41_01830.

Further reactions
* L-Aspartate => 4-Phospho-L-aspartate. ATP + L-Aspartate <=> ADP + 4-Phospho-L-aspartate (R00480, EC 2.7.2.4). Catalysed by aspartate kinase: HL41_05585.
* 4-Phospho-L-aspartate => L-Aspartate 4-semialdehyde. L-Aspartate 4-semialdehyde + Orthophosphate + NADP+ <=> 4-Phospho-L-aspartate + NADPH + H+ (R02291, EC 1.2.1.11). Catalysed by aspartate-semialdehyde dehydrogenase: HL41_02690.
* 2-Oxoglutarate <=> L-Glutamate. L-Alanine + 2-Oxoglutarate <=> Pyruvate + L-Glutamate (R00258, EC 2.6.1.2). Catalysed by alanine-synthesizing transaminase: HL41_01015.
* Links 2-Oxoglutarate + L-Phenylalanine and L-Glutamate + Phenylpyruvate. L-Phenylalanine + 2-Oxoglutarate <=> Phenylpyruvate + L-Glutamate (R00694, EC 2.6.1.1). Catalysed by aspartate aminotransferase: HL41_04290; aspartate aminotransferase: HL41_01730.
* Links 2-Oxoglutarate + L-Tyrosine and L-Glutamate + 3-(4-Hydroxyphenyl)pyruvate. L-Tyrosine + 2-Oxoglutarate <=> 3-(4-Hydroxyphenyl)pyruvate + L-Glutamate (R00734, EC 2.6.1.1). Catalysed by aspartate aminotransferase: HL41_04290; aspartate aminotransferase: HL41_01730.
* 2-Oxoglutarate => Succinyl-CoA. 2 Reduced ferredoxin + Succinyl-CoA + CO2 + 2 H+ <=> 2 Oxidized ferredoxin + 2-Oxoglutarate + CoA (R01197, EC 1.2.7.11, 1.2.7.3). Catalysed by 2-oxoglutarate/2-oxoacid ferredoxin oxidoreductase subunit beta: HL41_04340; 2-oxoglutarate ferredoxin oxidoreductase subunit delta: HL41_04330; 2-oxoglutarate ferredoxin oxidoreductase subunit gamma: HL41_04345.
* Pyruvate => Acetyl-CoA. 2 Reduced ferredoxin + Acetyl-CoA + CO2 + 2 H+ <=> 2 Oxidized ferredoxin + Pyruvate + CoA (R01196, EC 1.2.7.1, 1.2.7.11). Catalysed by pyruvate ferredoxin oxidoreductase alpha subunit: porA (HL41_02225), porA (HL41_07335); pyruvate ferredoxin oxidoreductase beta subunit: HL41_02220, HL41_07340; pyruvate ferredoxin oxidoreductase delta subunit: HL41_02230, HL41_07330; pyruvate ferredoxin oxidoreductase gamma subunit: HL41_02235, HL41_07325; 2-oxoglutarate/2-oxoacid ferredoxin oxidoreductase subunit beta: HL41_04340.
* 2-Oxobutanoate => Propanoyl-CoA. 2 Oxidized ferredoxin + 2-Oxobutanoate + CoA <=> 2 Reduced ferredoxin + Propanoyl-CoA + CO2 + 2 H+ (R01199, EC 1.2.7.1). Catalysed by pyruvate ferredoxin oxidoreductase alpha subunit: porA; pyruvate ferredoxin oxidoreductase beta subunit: HL41_02220, HL41_07340; pyruvate ferredoxin oxidoreductase delta subunit: HL41_02230, HL41_07330; pyruvate ferredoxin oxidoreductase gamma subunit: HL41_02235, HL41_07325.
* 2-Oxobutanoate <=> (S)-2-Aminobutanoate. (S)-2-Aminobutanoate + 2-Oxoglutarate <=> 2-Oxobutanoate + L-Glutamate (R10991, EC 2.6.1.42). Catalysed by branched-chain amino acid aminotransferase: HL41_03820.
* Oxaloacetate <=> L-Aspartate. L-Aspartate + 2-Oxoglutarate <=> Oxaloacetate + L-Glutamate (R00355, EC 2.6.1.1). Catalysed by aspartate aminotransferase: HL41_04290; aspartate aminotransferase: HL41_01730.
* alpha-Isopropylmalate => (2R,3S)-3-Isopropylmalate. (2R,3S)-3-Isopropylmalate <=> alpha-Isopropylmalate (R10170, EC 4.2.1.33). Catalysed by 3-isopropylmalate/(R)-2-methylmalate dehydratase large subunit: HL41_01260; 3-isopropylmalate/(R)-2-methylmalate dehydratase small subunit: leuD.
* (2R,3S)-3-Isopropylmalate => 4-Methyl-2-oxopentanoate. (2R,3S)-3-Isopropylmalate + NAD+ <=> 4-Methyl-2-oxopentanoate + CO2 + NADH + H+ (R10052, EC 1.1.1.85). Catalysed by 3-isopropylmalate dehydrogenase: HL41_01830.
* 4-Methyl-2-oxopentanoate <=> L-Leucine. L-Leucine + 2-Oxoglutarate <=> 4-Methyl-2-oxopentanoate + L-Glutamate (R01090, EC 2.6.1.42). Catalysed by branched-chain amino acid aminotransferase: HL41_03820.
* 2-(2'-Methylthio)ethylmalic acid <=> 3-(2'-Methylthio)ethylmalic acid (R08620, EC 4.2.1.170). Catalysed by 3-isopropylmalate/(R)-2-methylmalate dehydratase large subunit: HL41_01260.
* Links 2-Oxo-5-methylthiopentanoic acid and Homomethionine. 2-Oxo-5-methylthiopentanoic acid + L-Amino acid <=> Homomethionine + 2-Oxo acid (R08622, EC 2.6.1.-). Catalysed by branched-chain amino acid aminotransferase: HL41_03820.
* 2-(3'-Methylthio)propylmalic acid <=> 3-(3'-Methylthio)propylmalic acid (R08624, EC 4.2.1.170). Catalysed by 3-isopropylmalate/(R)-2-methylmalate dehydratase large subunit: HL41_01260.
* Links 2-Oxo-6-methylthiohexanoic acid and Dihomomethionine. 2-Oxo-6-methylthiohexanoic acid + L-Amino acid <=> Dihomomethionine + 2-Oxo acid (R08626, EC 2.6.1.-). Catalysed by branched-chain amino acid aminotransferase: HL41_03820.
* 2-(4'-Methylthio)butylmalic acid <=> 3-(4'-Methylthio)butylmalic acid (R08628, EC 4.2.1.170). Catalysed by 3-isopropylmalate/(R)-2-methylmalate dehydratase large subunit: HL41_01260.
* 2-(5'-Methylthio)pentylmalic acid <=> 3-(5'-Methylthio)pentylmalic acid (R08634, EC 4.2.1.170). Catalysed by 3-isopropylmalate/(R)-2-methylmalate dehydratase large subunit: HL41_01260.
* 2-(6'-Methylthio)hexylmalic acid <=> 3-(6'-Methylthio)hexylmalic acid (R08641, EC 4.2.1.170). Catalysed by 3-isopropylmalate/(R)-2-methylmalate dehydratase large subunit: HL41_01260.
* 2-(7'-Methylthio)heptylmalic acid <=> 3-(7'-Methylthio)heptylmalic acid (R08645, EC 4.2.1.170). Catalysed by 3-isopropylmalate/(R)-2-methylmalate dehydratase large subunit: HL41_01260.

This pathway is 2-Oxocarboxylic acid metabolism - Thermodesulfobacterium commune.
KEGG pathway tcm01210
Class: Pathway map

Modules complete in this genome
* Valine/isoleucine biosynthesis, pyruvate => valine / 2-oxobutanoate => isoleucine (M00019)
* Ornithine biosynthesis, glutamate => ornithine (M00028)
* Citrate cycle, first carbon oxidation, oxaloacetate => 2-oxoglutarate (M00010)
* Leucine biosynthesis, 2-oxoisovalerate => 2-oxoisocaproate (M00432)
* Pyruvate oxidation, pyruvate => acetyl-CoA (M00307)
